Pathway: Purine metabolism - Clostridium botulinum A ATCC 19397
KEGG pathway cba00230
Organism: Clostridium botulinum A ATCC 19397 (Prokaryotes > Bacteria > Clostridia > Clostridium)
Projected from a reference pathway through KEGG orthologs, so not all of it need apply to this organism.
Class: Metabolism > Nucleotide metabolism

Adenine ribonucleotide degradation, AMP => Urate (module M00958, complete in this genome)
Step 1: AMP => IMP. Reaction R00181. No gene is listed for this step.
Step 2: IMP => Inosine. IMP + H2O <=> Inosine + Orthophosphate (R01126, EC 3.1.3.5). Catalysed by 5'/3'-nucleotidase: surE (CLB_0274).
Step 3: From the substrate of step 1: AMP => Adenosine. AMP + H2O <=> Adenosine + Orthophosphate (R00183, EC 3.1.3.5). Catalysed by 5'/3'-nucleotidase: surE.
Step 4: Adenosine => Inosine. Adenosine + H2O <=> Inosine + Ammonia (R01560, EC 3.5.4.4). Catalysed by adenosine deaminase: add (CLB_1030); purine-nucleoside/S-methyl-5'-thioadenosine phosphorylase / adenosine deaminase: CLB_2405.
Step 5: Inosine <=> Hypoxanthine. Inosine + Orthophosphate <=> Hypoxanthine + alpha-D-Ribose 1-phosphate (R01863, EC 2.4.2.1). Catalysed by purine-nucleoside phosphorylase: punA (CLB_1800); purine-nucleoside/S-methyl-5'-thioadenosine phosphorylase / adenosine deaminase: CLB_2405; purine/pyrimidine-nucleoside phosphorylase: CLB_3217.
Step 6: Hypoxanthine => Xanthine. Hypoxanthine + NAD+ + H2O <=> Xanthine + NADH + H+ (R01768, EC 1.17.1.4). Catalysed by xanthine dehydrogenase molybdenum-binding subunit: CLB_1313; xanthine dehydrogenase FAD-binding subunit: CLB_1314; xanthine dehydrogenase iron-sulfur-binding subunit: CLB_1315.
Step 7: Xanthine => Urate. Xanthine + NAD+ + H2O <=> Urate + NADH + H+ (R02103, EC 1.17.1.4). Catalysed by xanthine dehydrogenase molybdenum-binding subunit: CLB_1313; xanthine dehydrogenase FAD-binding subunit: CLB_1314; xanthine dehydrogenase iron-sulfur-binding subunit: CLB_1315.

Guanine ribonucleotide degradation, GMP => Urate (module M00959, complete in this genome)
Step 1: GMP => Guanosine. GMP + H2O <=> Guanosine + Orthophosphate (R01227, EC 3.1.3.5). Catalysed by 5'/3'-nucleotidase: surE.
Step 2: Guanosine <=> Guanine. Guanosine + Orthophosphate <=> Guanine + alpha-D-Ribose 1-phosphate (R02147, EC 2.4.2.1). Catalysed by purine-nucleoside phosphorylase: punA; purine-nucleoside/S-methyl-5'-thioadenosine phosphorylase / adenosine deaminase: CLB_2405; purine/pyrimidine-nucleoside phosphorylase: CLB_3217.
Step 3: Guanine => Xanthine. Guanine + H2O <=> Xanthine + Ammonia (R01676, EC 3.5.4.3). Catalysed by guanine deaminase: guaD (CLB_1316).
Step 4: Xanthine => Urate. Reaction R02103 (CLB_1313, CLB_1314, CLB_1315), as in step 7 of module M00958.

De novo purine biosynthesis, PRPP + glutamine => IMP (module M00048, partly present)
Step 1: 5-Phospho-alpha-D-ribose 1-diphosphate + L-Glutamine => 5-Phosphoribosylamine. 5-Phosphoribosylamine + Diphosphate + L-Glutamate <=> L-Glutamine + 5-Phospho-alpha-D-ribose 1-diphosphate + H2O (R01072, EC 2.4.2.14). Catalysed by amidophosphoribosyltransferase: purF-1 (CLB_2841), purF-2 (CLB_2875).
Step 2: 5-Phosphoribosylamine => 5'-Phosphoribosylglycinamide. ATP + 5-Phosphoribosylamine + Glycine <=> ADP + Orthophosphate + 5'-Phosphoribosylglycinamide (R04144, EC 6.3.4.13). Catalysed by phosphoribosylamine---glycine ligase: purD (CLB_2837).
Step 3: 5'-Phosphoribosylglycinamide => 5'-Phosphoribosyl-N-formylglycinamide. 10-Formyltetrahydrofolate + 5'-Phosphoribosylglycinamide <=> Tetrahydrofolate + 5'-Phosphoribosyl-N-formylglycinamide (R04325, EC 2.1.2.2). Catalysed by phosphoribosylglycinamide formyltransferase 1: purN (CLB_2839).
Step 4: 5'-Phosphoribosyl-N-formylglycinamide => 2-(Formamido)-N1-(5'-phosphoribosyl)acetamidine. ATP + 5'-Phosphoribosyl-N-formylglycinamide + L-Glutamine + H2O <=> ADP + Orthophosphate + 2-(Formamido)-N1-(5'-phosphoribosyl)acetamidine + L-Glutamate (R04463, EC 6.3.5.3). Catalysed by phosphoribosylformylglycinamidine synthase: CLB_2521.
Step 5: 2-(Formamido)-N1-(5'-phosphoribosyl)acetamidine => Aminoimidazole ribotide. ATP + 2-(Formamido)-N1-(5'-phosphoribosyl)acetamidine <=> ADP + Orthophosphate + Aminoimidazole ribotide (R04208, EC 6.3.3.1). Catalysed by phosphoribosylformylglycinamidine cyclo-ligase: purM (CLB_2840).
Step 6: Aminoimidazole ribotide => 5-Carboxyamino-1-(5-phospho-D-ribosyl)imidazole. Reaction R07404. No gene is listed for this step.
Step 7: 5-Carboxyamino-1-(5-phospho-D-ribosyl)imidazole <=> 1-(5-Phospho-D-ribosyl)-5-amino-4-imidazolecarboxylate (R07405, EC 5.4.99.18). Catalysed by 5-(carboxyamino)imidazole ribonucleotide mutase: purE (CLB_2843).
Step 8: 1-(5-Phospho-D-ribosyl)-5-amino-4-imidazolecarboxylate <=> 1-(5'-Phosphoribosyl)-5-amino-4-(N-succinocarboxamide)-imidazole. ATP + 1-(5-Phospho-D-ribosyl)-5-amino-4-imidazolecarboxylate + L-Aspartate <=> ADP + Orthophosphate + 1-(5'-Phosphoribosyl)-5-amino-4-(N-succinocarboxamide)-imidazole (R04591, EC 6.3.2.6). Catalysed by phosphoribosylaminoimidazole-succinocarboxamide synthase: purC (CLB_2842).
Step 9: 1-(5'-Phosphoribosyl)-5-amino-4-(N-succinocarboxamide)-imidazole <=> 1-(5'-Phosphoribosyl)-5-amino-4-imidazolecarboxamide. 1-(5'-Phosphoribosyl)-5-amino-4-(N-succinocarboxamide)-imidazole <=> Fumarate + 1-(5'-Phosphoribosyl)-5-amino-4-imidazolecarboxamide (R04559, EC 4.3.2.2). Catalysed by adenylosuccinate lyase: purB (CLB_2259).
Step 10: 1-(5'-Phosphoribosyl)-5-amino-4-imidazolecarboxamide => 1-(5'-Phosphoribosyl)-5-formamido-4-imidazolecarboxamide. 10-Formyltetrahydrofolate + 1-(5'-Phosphoribosyl)-5-amino-4-imidazolecarboxamide <=> Tetrahydrofolate + 1-(5'-Phosphoribosyl)-5-formamido-4-imidazolecarboxamide (R04560, EC 2.1.2.3). Catalysed by phosphoribosylaminoimidazolecarboxamide formyltransferase / IMP cyclohydrolase: purH (CLB_2838).
Step 11: 1-(5'-Phosphoribosyl)-5-formamido-4-imidazolecarboxamide <=> IMP. IMP + H2O <=> 1-(5'-Phosphoribosyl)-5-formamido-4-imidazolecarboxamide (R01127, EC 3.5.4.10). Catalysed by phosphoribosylaminoimidazolecarboxamide formyltransferase / IMP cyclohydrolase: purH.

Guanine ribonucleotide biosynthesis, IMP => GDP,GTP (module M00050, partly present)
Step 1: IMP => Xanthosine 5'-phosphate. IMP + NAD+ + H2O <=> Xanthosine 5'-phosphate + NADH + H+ (R01130, EC 1.1.1.205). Catalysed by IMP dehydrogenase: guaB (CLB_3352).
Step 2: Xanthosine 5'-phosphate => GMP. ATP + Xanthosine 5'-phosphate + Ammonia <=> AMP + Diphosphate + GMP (R01230, EC 6.3.5.2). Catalysed by GMP synthase (glutamine-hydrolysing): guaA (CLB_3351). Alternatively: ATP + Xanthosine 5'-phosphate + L-Glutamine + H2O <=> AMP + Diphosphate + GMP + L-Glutamate (R01231, EC 6.3.5.2). Catalysed by GMP synthase (glutamine-hydrolysing): guaA.
Step 3: GMP <=> GDP. ATP + GMP <=> ADP + GDP (R00332, EC 2.7.4.8). Catalysed by guanylate kinase: gmk (CLB_2387).
Step 4: GDP <=> GTP. Reaction R00330. No gene is listed for this step.

Adenine ribonucleotide biosynthesis, IMP => ADP,ATP (module M00049, partly present)
Step 1: IMP => N6-(1,2-Dicarboxyethyl)-AMP. GTP + IMP + L-Aspartate <=> GDP + Orthophosphate + N6-(1,2-Dicarboxyethyl)-AMP (R01135, EC 6.3.4.4). Catalysed by adenylosuccinate synthase: purA (CLB_3709).
Step 2: N6-(1,2-Dicarboxyethyl)-AMP => AMP. N6-(1,2-Dicarboxyethyl)-AMP <=> Fumarate + AMP (R01083, EC 4.3.2.2). Catalysed by adenylosuccinate lyase: purB.
Step 3: AMP <=> ADP. ATP + AMP <=> 2 ADP (R00127, EC 2.7.4.3). Catalysed by adenylate kinase: adk (CLB_3516).
Step 4: ADP <=> ATP. Reaction R00331. No gene is listed for this step.

Further reactions
* D-Ribose 5-phosphate => 5-Phospho-alpha-D-ribose 1-diphosphate. ATP + D-Ribose 5-phosphate <=> AMP + 5-Phospho-alpha-D-ribose 1-diphosphate (R01049, EC 2.7.6.1). Catalysed by ribose-phosphate pyrophosphokinase: prs (CLB_3625).
* 1-(5'-Phosphoribosyl)-5-amino-4-imidazolecarboxamide <=> 5-Amino-4-imidazolecarboxyamide. 1-(5'-Phosphoribosyl)-5-amino-4-imidazolecarboxamide + Diphosphate <=> 5-Amino-4-imidazolecarboxyamide + 5-Phospho-alpha-D-ribose 1-diphosphate (R04378, EC 2.4.2.7). Catalysed by adenine phosphoribosyltransferase: apt (CLB_3089).
* Adenine => Hypoxanthine. Adenine + H2O <=> Hypoxanthine + Ammonia (R01244, EC 3.5.4.2). Catalysed by adenine deaminase: ade (CLB_0338).
* Hypoxanthine => IMP. IMP + Diphosphate <=> Hypoxanthine + 5-Phospho-alpha-D-ribose 1-diphosphate (R01132, EC 2.4.2.8). Catalysed by hypoxanthine phosphoribosyltransferase: hpt-1 (CLB_3110), hpt-2 (CLB_3600).
* Adenine <=> Deoxyadenosine. Deoxyadenosine + Orthophosphate <=> Adenine + 2-Deoxy-D-ribose 1-phosphate (R02557, EC 2.4.2.1). Catalysed by purine-nucleoside phosphorylase: punA.
* dAMP <=> dADP. ATP + dAMP <=> ADP + dADP (R01547, EC 2.7.4.3). Catalysed by adenylate kinase: adk.
* dAMP <=> Deoxyadenosine. dAMP + H2O <=> Deoxyadenosine + Orthophosphate (R02088, EC 3.1.3.5). Catalysed by 5'/3'-nucleotidase: surE.
* Deoxyadenosine => Deoxyinosine. Deoxyadenosine + H2O <=> Deoxyinosine + Ammonia (R02556, EC 3.5.4.4). Catalysed by adenosine deaminase: add.
* Deoxyinosine <=> Hypoxanthine. Deoxyinosine + Orthophosphate <=> Hypoxanthine + 2-Deoxy-D-ribose 1-phosphate (R02748, EC 2.4.2.1). Catalysed by purine-nucleoside phosphorylase: punA.
* AMP <=> Adenine. AMP + Diphosphate <=> Adenine + 5-Phospho-alpha-D-ribose 1-diphosphate (R00190, EC 2.4.2.7). Catalysed by adenine phosphoribosyltransferase: apt.
* Adenosine <=> Adenine. Adenosine + Orthophosphate <=> Adenine + alpha-D-Ribose 1-phosphate (R01561, EC 2.4.2.1). Catalysed by purine-nucleoside phosphorylase: punA; purine-nucleoside/S-methyl-5'-thioadenosine phosphorylase / adenosine deaminase: CLB_2405; purine/pyrimidine-nucleoside phosphorylase: CLB_3217.
* Xanthine => Xanthosine 5'-phosphate. Xanthosine 5'-phosphate + Diphosphate <=> Xanthine + 5-Phospho-alpha-D-ribose 1-diphosphate (R02142, EC 2.4.2.22, 2.4.2.8). Catalysed by hypoxanthine phosphoribosyltransferase: hpt-1, hpt-2; xanthine phosphoribosyltransferase: xpt-1 (CLB_0360), xpt-2 (CLB_1176).
* Xanthosine 5'-phosphate => Xanthosine. Xanthosine 5'-phosphate + H2O <=> Xanthosine + Orthophosphate (R02719, EC 3.1.3.5). Catalysed by 5'/3'-nucleotidase: surE.
* Xanthosine <=> Xanthine. Xanthosine + Orthophosphate <=> Xanthine + alpha-D-Ribose 1-phosphate (R02297, EC 2.4.2.1). Catalysed by purine-nucleoside phosphorylase: punA; purine/pyrimidine-nucleoside phosphorylase: CLB_3217.
* Carbamoyl phosphate => HCO3- + Ammonia. ATP + Ammonia + HCO3- <=> ADP + Carbamoyl phosphate + H2O (R00150, EC 2.7.2.2). Catalysed by carbamate kinase: arcC (CLB_2535).
* P1,P4-Bis(5'-adenosyl)tetraphosphate => ADP. P1,P4-Bis(5'-adenosyl)tetraphosphate + H2O <=> 2 ADP (R00125, EC 3.6.1.41). Catalysed by bis(5'-nucleosyl)-tetraphosphatase (symmetrical): CLB_3008.
* ADP => dADP. dADP + Thioredoxin disulfide + H2O <=> Thioredoxin + ADP (R02017, EC 1.17.4.1). Catalysed by ribonucleoside-diphosphate reductase alpha chain: nrdA (CLB_2757); ribonucleoside-diphosphate reductase beta chain: nrdB (CLB_2756).
* ATP => ADP. ATP + H2O <=> ADP + Orthophosphate (R00086, EC 3.6.1.15). Catalysed by nucleoside-triphosphatase: CLB_2858.
* ATP => 3',5'-Cyclic AMP. ATP <=> 3',5'-Cyclic AMP + Diphosphate (R00089, EC 4.6.1.1). Catalysed by adenylate cyclase, class 2: CLB_0232.
* ATP => dATP. ATP + Formate <=> dATP + CO2 + H2O (R11634, EC 1.1.98.6). Catalysed by ribonucleoside-triphosphate reductase (formate): nrdD (CLB_0129).
* Guanine => GMP. GMP + Diphosphate <=> Guanine + 5-Phospho-alpha-D-ribose 1-diphosphate (R01229, EC 2.4.2.22, 2.4.2.8). Catalysed by hypoxanthine phosphoribosyltransferase: hpt-1, hpt-2; xanthine phosphoribosyltransferase: xpt-1, xpt-2.
* GDP => dGDP. dGDP + Thioredoxin disulfide + H2O <=> GDP + Thioredoxin (R02019, EC 1.17.4.1). Catalysed by ribonucleoside-diphosphate reductase alpha chain: nrdA; ribonucleoside-diphosphate reductase beta chain: nrdB.
* dGTP => dGMP. dGTP + H2O <=> dGMP + Diphosphate (R01855, EC 3.6.1.-). Catalysed by XTP/dITP diphosphohydrolase: CLB_3318.
* dGMP <=> Deoxyguanosine. dGMP + H2O <=> Deoxyguanosine + Orthophosphate (R01968, EC 3.1.3.5). Catalysed by 5'/3'-nucleotidase: surE.
* dGMP <=> dGDP. ATP + dGMP <=> ADP + dGDP (R02090, EC 2.7.4.8). Catalysed by guanylate kinase: gmk.
* N6-Succino-2-amino-2'-deoxyadenylate => dZMP. N6-Succino-2-amino-2'-deoxyadenylate <=> dZMP + Fumarate (R12851, EC 4.3.2.2). Catalysed by adenylosuccinate lyase: purB.
* dZMP => dZDP. dZMP + ATP <=> dZDP + ADP (R12852, EC 2.7.4.8). Catalysed by guanylate kinase: gmk.
* Deoxyguanosine <=> Guanine. Deoxyguanosine + Orthophosphate <=> Guanine + 2-Deoxy-D-ribose 1-phosphate (R01969, EC 2.4.2.1). Catalysed by purine-nucleoside phosphorylase: punA.
* dGTP => Deoxyguanosine. dGTP + H2O <=> Deoxyguanosine + Triphosphate (R01856, EC 3.1.5.1). Catalysed by dGTPase: CLB_2903.
* GTP => Guanosine 3'-diphosphate 5'-triphosphate. ATP + GTP <=> AMP + Guanosine 3'-diphosphate 5'-triphosphate (R00429, EC 2.7.6.5). Catalysed by GTP diphosphokinase / guanosine-3',5'-bis(diphosphate) 3'-diphosphatase: relA (CLB_3088); GTP pyrophosphokinase: CLB_0224.
* Guanosine 3',5'-bis(diphosphate) <=> GDP. Guanosine 3',5'-bis(diphosphate) + H2O <=> GDP + Diphosphate (R00336, EC 3.1.7.2). Catalysed by GTP diphosphokinase / guanosine-3',5'-bis(diphosphate) 3'-diphosphatase: relA.
* GTP => 3',5'-Cyclic GMP. GTP <=> 3',5'-Cyclic GMP + Diphosphate (R00434, EC 4.6.1.1). Catalysed by adenylate cyclase, class 2: CLB_0232.
* GTP => dGTP. GTP + Formate <=> dGTP + CO2 + H2O (R11633, EC 1.1.98.6). Catalysed by ribonucleoside-triphosphate reductase (formate): nrdD.
* ITP => IMP. ITP + H2O <=> IMP + Diphosphate (R00720, EC 3.6.1.66). Catalysed by XTP/dITP diphosphohydrolase: CLB_3318.
* ADP-ribose => D-Ribose 5-phosphate. ADP-ribose + H2O <=> AMP + D-Ribose 5-phosphate (R01054, EC 3.6.1.13, 3.6.1.-). Catalysed by ADP-ribose diphosphatase: CLB_0515, CLB_1804.
* alpha-D-Ribose 1-phosphate <=> D-Ribose 5-phosphate (R01057, EC 5.4.2.2). Catalysed by phosphoglucomutase: CLB_3145, CLB_3712.
* XTP => Xanthosine 5'-phosphate. XTP + H2O <=> Xanthosine 5'-phosphate + Diphosphate (R02720, EC 3.6.1.66). Catalysed by XTP/dITP diphosphohydrolase: CLB_3318.
* dITP => 2'-Deoxyinosine 5'-phosphate. dITP + H2O <=> 2'-Deoxyinosine 5'-phosphate + Diphosphate (R03531, EC 3.6.1.66). Catalysed by XTP/dITP diphosphohydrolase: CLB_3318.
* 3'-AMP => Adenosine. 3'-AMP + H2O <=> Adenosine + Orthophosphate (R01562, EC 3.1.3.6). Catalysed by 5'/3'-nucleotidase: surE.
* Guanosine 3'-phosphate => Guanosine. Guanosine 3'-phosphate + H2O <=> Guanosine + Orthophosphate (R02148, EC 3.1.3.6). Catalysed by 5'/3'-nucleotidase: surE.

Modules complete in this genome
* PRPP biosynthesis, ribose-5P => PRPP (M00005)
* Guanine ribonucleotide degradation, GMP => Urate (M00959)
* Adenine ribonucleotide degradation, AMP => Urate (M00958)
